B_producta (DriesClose/Validation-PaRMMoSaHN): L-lysine biosynthesis I
Organism: an organism or community that the file does not name
8 reactions and 9 genes.

- ATP + L-Aspartate ⇌ ADP + 4-Phospho-L-aspartate in the cytosol. ATP:L-aspartate 4-phosphotransferase (EC 2.7.2.4), encoded by OCPOBL_13470.
- Phosphate + NADP + L-Aspartate4-semialdehyde ⇌ H+ + NADPH + 4-Phospho-L-aspartate in the cytosol. L-Aspartate-4-semialdehyde:NADP+ oxidoreductase (phosphorylating) (EC 1.2.1.11), encoded by OCPOBL_04225.
- Pyruvate + L-Aspartate4-semialdehyde → H2O + H+ + (2S,4S)-4-Hydroxy-2,3,4,5-tetrahydrodipicolinate in the cytosol. L-Aspartate-4-semialdehyde hydro-lyase (adding pyruvate and cyclizing) (EC 4.3.3.7, 4.2.1.52), encoded by OCPOBL_08355 or OCPOBL_15620.
- H+ + NADH + (2S,4S)-4-Hydroxy-2,3,4,5-tetrahydrodipicolinate → H2O + NAD + tetrahydrodipicolinate in the cytosol. 2,3,4,5-Tetrahydrodipicolinate:NAD+ oxidoreductase (EC 1.17.1.8, 1.3.1.26), encoded by OCPOBL_15615.
- H+ + NADPH + (2S,4S)-4-Hydroxy-2,3,4,5-tetrahydrodipicolinate → H2O + NADP + tetrahydrodipicolinate in the cytosol. 2,3,4,5-Tetrahydrodipicolinate:NADP+ oxidoreductase (EC 1.17.1.8, 1.3.1.26), encoded by OCPOBL_15615.
- LL-2,6-Diaminopimelate ⇌ meso-2,6-Diaminopimelate in the cytosol. LL-2,6-Diaminoheptanedioate 2-epimerase (EC 5.1.1.7), encoded by OCPOBL_00725 or OCPOBL_14605.
- H+ + meso-2,6-Diaminopimelate → CO2 + L-Lysine in the cytosol. meso-2,6-diaminoheptanedioate carboxy-lyase (L-lysine-forming) (EC 4.1.1.20), encoded by OCPOBL_02550.
- 2-Oxoglutarate + N-Succinyl-L-2,6-diaminopimelate ⇌ L-Glutamate + N-Succinyl-L-2-amino-6-oxopimelate in the cytosol. N-Succinyl-L-2,6-diaminoheptanedioate:2-oxoglutarate amino-transferase (EC 2.6.1.17), encoded by OCPOBL_27425.

Genes: OCPOBL_02550, OCPOBL_13470, OCPOBL_04225, OCPOBL_08355, OCPOBL_15620, OCPOBL_00725, OCPOBL_14605, OCPOBL_15615, OCPOBL_27425